One subsystem of 1314.999 (emmamglass/PATHGENN), a genome-scale metabolic model of Streptococcus pyogenes: 3 reactions and 4 genes.
The model file names no subsystems; reactions are grouped by the subsystem or pathway that their identifiers have in BiGG, VMH, KEGG or MetaCyc, so a group may be only a fragment of its pathway.
Gene identifiers with a prefix, such as spi:MGAS10750_Spy1591, appear to be sequence matches in KEGG and can belong to other species.

1. ALAR, EC 5.1.1.1
   L-Alanine <-> D-Alanine  (cytosol)
   Genes: spi:MGAS10750_Spy1591

2. D-Alanine:poly(ribitol phosphate) ligase (AMP-forming), EC 6.1.1.13
   D-Alanine + (Ribitol phosphate)n + ATP <-> O-D-Alanyl-poly(ribitol phosphate) + PPi + AMP + H+  (cytosol)
   Genes: spy:SPy_1310 or spy:SPy_1312

3. ALAALAr, EC 6.3.2.4
   ATP + 2 D-Alanine -> ADP + Phosphate + H+ + Ala-Ala  (cytosol)
   Genes: sds:SDEG_1463

Genes: spy:SPy_1310, spy:SPy_1312, spi:MGAS10750_Spy1591, sds:SDEG_1463

Subsystem: D-Alanine metabolism